One subsystem of pputida_growth_product_cost (HamedRst/GEM-engine), a genome-scale metabolic model of Pseudomonas putida KT2440: 4 reactions and 7 genes.
The model file names no subsystems; reactions are grouped by the subsystem or pathway that their identifiers have in BiGG, VMH, KEGG or MetaCyc, so a group may be only a fragment of its pathway.

- water + L-histidinol phosphate(1-) => L-histidinol(1+) + hydrogenphosphate in the cytosol. histidinol-phosphatase (EC 3.1.3.15), encoded by gmhB [PP_0059]. Rhea 14465.
- L-ornithinium(1+) => ammonium + L-proline in the cytosol. ornithine cyclodeaminase (EC 4.3.1.12), encoded by PP_3190 or PP_3533 or ocd [PP_4431]. Rhea 24368.
- L-glutamic 5-semialdehyde zwitterion + water + NAD(1-) => L-glutamate(1-) + 2 hydron + NADH(2-) in the cytosol. puta3 (EC 1.5.1.12), encoded by putA [PP_4947]. Rhea 30235.
- water + O-phosphonato-L-homoserine(2-) => hydrogenphosphate + L-threonine zwitterion in the cytosol. threonine synthase (EC 4.2.3.1), encoded by thrC [PP_1471] or PP_0662. Rhea 10840.

Subsystem: Amino Acid Metabolism